AGORA2 Escherichia coli O104 H4 str LB226692: Starch and sucrose metabolism
Organism: Escherichia coli O104 H4 str LB226692
20 reactions and 17 genes.

reaction | equation | compartment | EC | gene rule | PMID
AMALT1: Amylomaltase (maltotriose) | Maltose + maltotriose -> D-glucose + Maltotetraose | cytosol | 2.4.1.25 | Escherichia_coli_O104_H4_str_LB226692__.RAST.CDS.1863 or Escherichia_coli_O104_H4_str_LB226692__.RAST.CDS.1864 | -
MLTP4: Maltose phosphorylase | Maltose + hydrogenphosphate <-> beta D-Glucose 1-phosphate + D-glucose | cytosol | 2.4.1.8 | Escherichia_coli_O104_H4_str_LB226692__.RAST.CDS.4298 and Escherichia_coli_O104_H4_str_LB226692__.RAST.CDS.4298 | -
TREGLUDR2: alpha,alpha-Trehalose:orthophosphate beta-D-glucosyltransferase | hydrogenphosphate + Trehalose <-> beta D-Glucose 1-phosphate + D-glucose | cytosol | 2.4.1.64 | Escherichia_coli_O104_H4_str_LB226692__.RAST.CDS.4298 and Escherichia_coli_O104_H4_str_LB226692__.RAST.CDS.4298 | -
AMALT2: Amylomaltase (maltotetraose) | Maltose + Maltotetraose -> D-glucose + maltopentaose | cytosol | 2.4.1.25 | Escherichia_coli_O104_H4_str_LB226692__.RAST.CDS.1864 or Escherichia_coli_O104_H4_str_LB226692__.RAST.CDS.1863 | -
AMALT3: Amylomaltase (maltopentaose) | Maltose + maltopentaose -> D-glucose + Maltohexaose | cytosol | 2.4.1.25 | Escherichia_coli_O104_H4_str_LB226692__.RAST.CDS.1864 or Escherichia_coli_O104_H4_str_LB226692__.RAST.CDS.1863 | -
AMALT4: Amylomaltase (maltohexaose) | Maltose + Maltohexaose -> D-glucose + maltoheptaose | cytosol | 2.4.1.25 | Escherichia_coli_O104_H4_str_LB226692__.RAST.CDS.1863 or Escherichia_coli_O104_H4_str_LB226692__.RAST.CDS.1864 | -
MLTP3: Maltodextrin phosphorylase (maltoheptaose) | maltoheptaose + hydrogenphosphate <-> D-Glucose 1-phosphate + Maltohexaose | cytosol | 2.4.1.1 | Escherichia_coli_O104_H4_str_LB226692__.RAST.CDS.1862 | -
MLTP1: Maltodextrin phosphorylase (maltopentaose) | maltopentaose + hydrogenphosphate <-> D-Glucose 1-phosphate + Maltotetraose | cytosol | 2.4.1.1 | Escherichia_coli_O104_H4_str_LB226692__.RAST.CDS.1862 | -
MLTP2: Maltodextrin phosphorylase (maltohexaose) | Maltohexaose + hydrogenphosphate <-> D-Glucose 1-phosphate + maltopentaose | cytosol | 2.4.1.1 | Escherichia_coli_O104_H4_str_LB226692__.RAST.CDS.1862 | -
BGLAr: 1,4-beta-D-Glucan glucohydrolase, reversible | cellobiose + Water <-> 2 beta D-glucose | cytosol | 3.2.1.21 | Escherichia_coli_O104_H4_str_LB226692__.RAST.CDS.3278 | -
GLCS1: glycogen synthase (ADPGlc) | ADP alpha-D-glucoside(2-) -> ADP + Glycogen + proton | cytosol | 2.4.1.21 | Escherichia_coli_O104_H4_str_LB226692__.RAST.CDS.1848 | -
GLCP: glycogen phosphorylase | Glycogen + hydrogenphosphate -> D-Glucose 1-phosphate | cytosol | - | Escherichia_coli_O104_H4_str_LB226692__.RAST.CDS.1862 or Escherichia_coli_O104_H4_str_LB226692__.RAST.CDS.1849 | -
MALT: Alpha-Glucosidase | Water + Maltose -> 2 D-glucose | cytosol | 3.2.1.20 | Escherichia_coli_O104_H4_str_LB226692__.RAST.CDS.218 | -
MALT6PH: maltose-6-phosphate hydrolase | Water + Maltose 6-phosphate -> D-Glucose 6-phosphate + D-glucose | cytosol | 3.2.1.122 | Escherichia_coli_O104_H4_str_LB226692__.RAST.CDS.1466 or Escherichia_coli_O104_H4_str_LB226692__.RAST.CDS.1467 | -
TRE6PS: alpha,alpha-trehalose-phosphate synthase (UDP-forming) | D-Glucose 6-phosphate + UDPglucose -> proton + alpha,alpha-Trehalose 6-phosphate + UDP | cytosol | 2.4.1.15 | Escherichia_coli_O104_H4_str_LB226692__.RAST.CDS.3556 | -
TRE6PH: trehalose-6-phosphate hydrolase | Water + alpha,alpha-Trehalose 6-phosphate -> D-Glucose 6-phosphate + D-glucose | cytosol | 3.2.1.93 | Escherichia_coli_O104_H4_str_LB226692__.RAST.CDS.844 | -
TRE6PP: trehalose-phosphatase | Water + alpha,alpha-Trehalose 6-phosphate -> hydrogenphosphate + Trehalose | cytosol | 3.1.3.12 | Escherichia_coli_O104_H4_str_LB226692__.RAST.CDS.3555 | -
TREH: Alpha, Alpha-Trehalase | Water + Trehalose -> 2 D-glucose | cytosol | 3.2.1.28 | Escherichia_coli_O104_H4_str_LB226692__.RAST.CDS.4490 or Escherichia_coli_O104_H4_str_LB226692__.RAST.CDS.1724 | -
MALTATr: maltose O-acetyltransferase | Acetyl-CoA + Maltose <-> Acetyl-maltose + Coenzyme A | cytosol | 2.3.1.79 | Escherichia_coli_O104_H4_str_LB226692__.RAST.CDS.157 | -
UDPGP: UDPglucose Pyrophosphohydrolase | Water + UDPglucose -> D-Glucose 1-phosphate + 2 proton + UMP | cytosol | 3.6.1.45, 3.6.1.8, 3.6.1.9 | Escherichia_coli_O104_H4_str_LB226692__.RAST.CDS.135 | -

Genes: Escherichia_coli_O104_H4_str_LB226692__.RAST.CDS.1863, Escherichia_coli_O104_H4_str_LB226692__.RAST.CDS.1864, Escherichia_coli_O104_H4_str_LB226692__.RAST.CDS.3278, Escherichia_coli_O104_H4_str_LB226692__.RAST.CDS.1862, Escherichia_coli_O104_H4_str_LB226692__.RAST.CDS.1849, Escherichia_coli_O104_H4_str_LB226692__.RAST.CDS.1848, Escherichia_coli_O104_H4_str_LB226692__.RAST.CDS.218, Escherichia_coli_O104_H4_str_LB226692__.RAST.CDS.1466, Escherichia_coli_O104_H4_str_LB226692__.RAST.CDS.1467, Escherichia_coli_O104_H4_str_LB226692__.RAST.CDS.157, Escherichia_coli_O104_H4_str_LB226692__.RAST.CDS.4298, Escherichia_coli_O104_H4_str_LB226692__.RAST.CDS.844, Escherichia_coli_O104_H4_str_LB226692__.RAST.CDS.3555, Escherichia_coli_O104_H4_str_LB226692__.RAST.CDS.3556, Escherichia_coli_O104_H4_str_LB226692__.RAST.CDS.4490, Escherichia_coli_O104_H4_str_LB226692__.RAST.CDS.1724, Escherichia_coli_O104_H4_str_LB226692__.RAST.CDS.135